AGORA2 Clostridium sp D5: CoA synthesis
Organism: Clostridium sp D5
7 reactions and 6 genes.

- apoprotein + CoA => acyl carrier protein + H+ + adenosine 3,5-bismonophosphate(4-) in the cytosol. acyl-carrier protein synthase (EC 2.7.8.7), no gene assigned. MetaNetX MNXR81542.
- 2-Dehydropantoate + H+ + NADPH <=> NADP+ + (R)-Pantoate in the cytosol. 2 dehydropantoate 2 reductase (EC 1.1.1.169), encoded by HMPREF0240_RS22300 or HMPREF0240_RS09595. MetaNetX MNXR1788.
- ATP + (R)-Pantothenate => D-4-Phosphopantothenate + ADP + H+ in the cytosol. Pantothenate Kinase (EC 2.7.1.33), encoded by HMPREF0240_RS00950. Rhea 16376; KEGG R03018; MetaNetX MNXR103050.
- D-4-Phosphopantothenate + ATP + L-cysteine => N-((R)-4-Phosphopantothenoyl)-L-cysteine + AMP + H+ + Diphosphate in the cytosol. Phosphopantothenate-Cysteine Ligase (EC 6.3.2.-, 6.3.2.5), no gene assigned. Rhea 25159; KEGG R04230; MetaNetX MNXR103120.
- N-((R)-4-Phosphopantothenoyl)-L-cysteine + H+ => CO2 + Pantetheine 4-phosphate in the cytosol. Phosphopantothenoylcysteine Decarboxylase (EC 4.1.1.36), no gene assigned. Rhea 16796; KEGG R03269; MetaNetX MNXR103098.
- ATP + H+ + Pantetheine 4-phosphate => Dephospho-CoA + Diphosphate in the cytosol. Phosphopantetheine Adenylyltransferase (Ec 2.7.7.3), encoded by HMPREF0240_RS20560 or HMPREF0240_RS15125. MetaNetX MNXR4514.
- ATP + Dephospho-CoA => ADP + CoA + H+ in the cytosol. Dephospho Coenzyme A Kinase (EC 2.7.1.24), encoded by HMPREF0240_RS20720. Rhea 18248; KEGG R00130; MetaNetX MNXR97762.